A KEGG organism pathway
Organism: Staphylococcus aureus subsp. aureus TW20 (MRSA) (Prokaryotes > Bacteria > Bacilli > Staphylococcus)
Derived from the reference map by orthology, which does not show that the pathway is active here.

Reaction sequence 1:
1. D-Fructose 6-phosphate => D-Glucosamine 6-phosphate. L-Glutamine + D-Fructose 6-phosphate <=> L-Glutamate + D-Glucosamine 6-phosphate (R00768, EC 2.6.1.16). Catalysed by glutamine---fructose-6-phosphate transaminase (isomerizing): glmS (SATW20_22900).
2. D-Glucosamine 6-phosphate => alpha-D-Glucosamine 1-phosphate. alpha-D-Glucosamine 1-phosphate <=> D-Glucosamine 6-phosphate (R02060, EC 5.4.2.10). Catalysed by phosphoglucosamine mutase: SATW20_22960.
3. alpha-D-Glucosamine 1-phosphate => N-Acetyl-alpha-D-glucosamine 1-phosphate. Acetyl-CoA + alpha-D-Glucosamine 1-phosphate <=> CoA + N-Acetyl-alpha-D-glucosamine 1-phosphate (R05332, EC 2.3.1.157). Catalysed by bifunctional UDP-N-acetylglucosamine pyrophosphorylase / glucosamine-1-phosphate N-acetyltransferase: gcaD (SATW20_05670).
4. N-Acetyl-alpha-D-glucosamine 1-phosphate => UDP-N-acetyl-alpha-D-glucosamine. UTP + N-Acetyl-alpha-D-glucosamine 1-phosphate <=> Diphosphate + UDP-N-acetyl-alpha-D-glucosamine (R00416, EC 2.7.7.23). Catalysed by bifunctional UDP-N-acetylglucosamine pyrophosphorylase / glucosamine-1-phosphate N-acetyltransferase: gcaD.
5. UDP-N-acetyl-alpha-D-glucosamine => UDP-N-acetyl-3-(1-carboxyvinyl)-D-glucosamine. Phosphoenolpyruvate + UDP-N-acetyl-alpha-D-glucosamine <=> UDP-N-acetyl-3-(1-carboxyvinyl)-D-glucosamine + Orthophosphate (R00660, EC 2.5.1.7). Catalysed by UDP-N-acetylglucosamine 1-carboxyvinyltransferase: murA1 (SATW20_22380), murA2 (SATW20_22620).
6. UDP-N-acetyl-3-(1-carboxyvinyl)-D-glucosamine => UDP-N-acetylmuramate. UDP-N-acetylmuramate + NAD+ <=> UDP-N-acetyl-3-(1-carboxyvinyl)-D-glucosamine + NADH + H+ (R03191, EC 1.3.1.98). Catalysed by UDP-N-acetylmuramate dehydrogenase: murB (SATW20_08130). Alternatively: UDP-N-acetylmuramate + NADP+ <=> UDP-N-acetyl-3-(1-carboxyvinyl)-D-glucosamine + NADPH + H+ (R03192, EC 1.3.1.98). Catalysed by UDP-N-acetylmuramate dehydrogenase: murB.

Reaction sequence 2:
1. UDP-N-acetyl-alpha-D-glucosamine => UDP-2-acetamido-2,6-dideoxy-beta-L-arabino-hexos-4-ulose. UDP-N-acetyl-alpha-D-glucosamine <=> UDP-2-acetamido-2,6-dideoxy-beta-L-arabino-hexos-4-ulose + H2O (R09697, EC 4.2.1.115). Catalysed by UDP-N-acetylglucosamine 4,6-dehydratase: capE (SATW20_01640).
2. UDP-2-acetamido-2,6-dideoxy-beta-L-arabino-hexos-4-ulose <=> UDP-2-acetamido-2,6-dideoxy-beta-L-lyxo-4-hexulose (R12553, EC 1.1.1.367). Catalysed by UDP-2-acetamido-2,6-beta-L-arabino-hexul-4-ose reductase: capF (SATW20_01650).
3. UDP-2-acetamido-2,6-dideoxy-beta-L-lyxo-4-hexulose => UDP-2-acetamido-2,6-dideoxy-beta-L-talose. UDP-2-acetamido-2,6-dideoxy-beta-L-lyxo-4-hexulose + NADPH + H+ <=> UDP-2-acetamido-2,6-dideoxy-beta-L-talose + NADP+ (R12552, EC 1.1.1.367). Catalysed by UDP-2-acetamido-2,6-beta-L-arabino-hexul-4-ose reductase: capF.
4. UDP-2-acetamido-2,6-dideoxy-beta-L-talose <=> UDP-N-acetyl-beta-L-fucosamine (R10676, EC 5.1.3.28). Catalysed by UDP-N-acetyl-L-fucosamine synthase: capG (SATW20_01660).

Reaction sequence 3:
1. alpha-D-Glucose => alpha-D-Glucose 6-phosphate. ATP + alpha-D-Glucose <=> ADP + alpha-D-Glucose 6-phosphate (R01786, EC 2.7.1.2). Catalysed by glucokinase: glkA (SATW20_15430).
2. alpha-D-Glucose 6-phosphate => D-Glucose 1-phosphate. D-Glucose 1-phosphate <=> alpha-D-Glucose 6-phosphate (R00959, EC 5.4.2.2). Catalysed by phosphoglucomutase: SATW20_26120.
3. D-Glucose 1-phosphate => UDP-glucose. UTP + D-Glucose 1-phosphate <=> Diphosphate + UDP-glucose (R00289, EC 2.7.7.9). Catalysed by UTP--glucose-1-phosphate uridylyltransferase: gtaB (SATW20_26200).

Reaction sequence 4:
1. UDP-N-acetyl-alpha-D-glucosamine <=> UDP-N-acetyl-D-mannosamine (R00420, EC 5.1.3.14). Catalysed by UDP-N-acetylglucosamine 2-epimerase (non-hydrolysing): capP (SATW20_01750), mnaA (SATW20_22490).
2. UDP-N-acetyl-D-mannosamine => UDP-N-acetyl-D-mannosaminouronate. UDP-N-acetyl-D-mannosamine + 2 NAD+ + H2O <=> UDP-N-acetyl-D-mannosaminouronate + 2 NADH + 2 H+ (R03317, EC 1.1.1.336). Catalysed by UDP-N-acetyl-D-mannosaminuronic acid dehydrogenase: capO (SATW20_01740).

Further reactions:
UDP-N-acetyl-alpha-D-glucosamine => UDP-2-acetamido-4-dehydro-2,6-dideoxyglucose. UDP-N-acetyl-alpha-D-glucosamine <=> UDP-2-acetamido-4-dehydro-2,6-dideoxyglucose + H2O (R10266, EC 4.2.1.135). Catalysed by UDP-N-acetylglucosamine 4,6-dehydratase: capD (SATW20_01630).
D-Fructose 6-phosphate <=> D-Mannose 6-phosphate. D-Mannose 6-phosphate <=> D-Fructose 6-phosphate (R00772, EC 5.3.1.8). Catalysed by mannose-6-phosphate isomerase: SATW20_22810, pmi (SATW20_27800).
UDP-glucose <=> UDP-alpha-D-galactose (R00291, EC 5.1.3.2). Catalysed by UDP-glucose 4-epimerase: SATW20_01390.
alpha-D-Glucose 6-phosphate <=> D-Fructose 6-phosphate (R13199, EC 5.3.1.9). Catalysed by glucose-6-phosphate isomerase: SATW20_09620.
D-Fructose => D-Fructose 6-phosphate. ATP + D-Fructose <=> ADP + D-Fructose 6-phosphate (R00760, EC 2.7.1.4). Catalysed by fructokinase: SATW20_20230.

The pathway described above: Biosynthesis of nucleotide sugars - Staphylococcus aureus subsp. aureus TW20 (MRSA)
KEGG pathway suw01250
Class: Pathway map

Modules complete in this genome:
UDP-Glc biosynthesis, Glc => UDP-Glc (M00549)
UDP-L-FucNAc biosynthesis, UDP-GlcNAc => UDP-L-FucNAc (M00923)
UDP-GlcNAc biosynthesis, prokaryotes, Fru-6P => UDP-GlcNAc (M00909)
UDP-MurNAc biosynthesis, Fru-6P => UDP-MurNAc (M00995)
UDP-ManNAcA biosynthesis, UDP-GlcNAc => UDP-ManNAcA (M01014)
